One subsystem of Latilactobacillus_sakei_ELA214391_testmultiplegenomes (TheMEMOLab/SalmonMicrobialGenomeAtlas_SMGA), a genome-scale metabolic model of Latilactobacillus sakei: 111 reactions and 92 genes.

reaction | equation | compartment | EC | gene rule | PMID
1,2 diacylglycerol transport (extracellular to cytoplasm, n-C18:0) | 1,2-Diacyl-sn-glycerol (dioctadecanoyl, n-C18:0) [extracellular space] => 1,2-Diacyl-sn-glycerol (dioctadecanoyl, n-C18:0) [cytosol] | several | - | - | -
4-Hydroxybenzoate transport via proton symport | 4-hydroxybenzoate [extracellular space] + H+ [extracellular space] <=> 4-hydroxybenzoate [cytosol] + H+ [cytosol] | several | - | - | -
Acetaldehyde Reversible Transport | Acetaldehyde [extracellular space] <=> Acetaldehyde [cytosol] | several | - | - | -
N-Acetyl-D-glucosamine transport via PEP:Pyr PTS | N-acetyl-D-glucosamine [extracellular space] + Phosphoenolpyruvate [cytosol] => N-acetyl-D-glucosamine 6-phosphate(2-) [cytosol] + Pyruvate [cytosol] | several | - | Latilactobacillus_sakei_ELA214391__testmultiplegenomes.RAST.CDS.1252 and Latilactobacillus_sakei_ELA214391__testmultiplegenomes.RAST.CDS.1572 | -
acetate transporter | Acetate [extracellular space] <=> Acetate [cytosol] | several | - | - | -
Adenosylcobalamin transport via ABC system | Adenosylcobalamin [extracellular space] + ATP [cytosol] + H2O [cytosol] => Adenosylcobalamin [cytosol] + ADP [cytosol] + H+ [cytosol] + phosphate [cytosol] | several | - | Latilactobacillus_sakei_ELA214391__testmultiplegenomes.RAST.CDS.435 | -
Transport of S-adenosyl-L-homocysteine, secretion | S-Adenosyl-L-homocysteine [cytosol] => S-Adenosyl-L-homocysteine [extracellular space] | several | - | - | -
Allatoin transport in via proton symport | Allantoin [extracellular space] + H+ [extracellular space] <=> Allantoin [cytosol] + H+ [cytosol] | several | - | Latilactobacillus_sakei_ELA214391__testmultiplegenomes.RAST.CDS.1264 | -
D-arabinose reversible transport | D-Arabinose [extracellular space] <=> D-Arabinose [cytosol] | several | - | - | -
arbutin transport via PEP:Pyr PTS | Arbutin [extracellular space] + Phosphoenolpyruvate [cytosol] => Arbutin 6-phosphate [cytosol] + Pyruvate [cytosol] | several | - | Latilactobacillus_sakei_ELA214391__testmultiplegenomes.RAST.CDS.1572 | -
L-arabinose transport via proton symport | L-arabinose [extracellular space] + H+ [extracellular space] <=> L-arabinose [cytosol] + H+ [cytosol] | several | - | Latilactobacillus_sakei_ELA214391__testmultiplegenomes.RAST.CDS.1978 | -
L arginine transport in via proton symport | L-arginine [extracellular space] + H+ [extracellular space] => L-arginine [cytosol] + H+ [cytosol] | several | - | - | -
Y+Lat2 Utilized Transport | L-arginine [extracellular space] + Ornithine [cytosol] <=> L-arginine [cytosol] + Ornithine [extracellular space] | several | - | Latilactobacillus_sakei_ELA214391__testmultiplegenomes.RAST.CDS.1740 or Latilactobacillus_sakei_ELA214391__testmultiplegenomes.RAST.CDS.406 or Latilactobacillus_sakei_ELA214391__testmultiplegenomes.RAST.CDS.111 or Latilactobacillus_sakei_ELA214391__testmultiplegenomes.RAST.CDS.404 or Latilactobacillus_sakei_ELA214391__testmultiplegenomes.RAST.CDS.1106 | -
arsenobetaine transport in via ABC system | Arsenobetaine [extracellular space] + ATP [cytosol] + H2O [cytosol] => ADP [cytosol] + Arsenobetaine [cytosol] + H+ [cytosol] + phosphate [cytosol] | several | - | (Latilactobacillus_sakei_ELA214391__testmultiplegenomes.RAST.CDS.1810 or Latilactobacillus_sakei_ELA214391__testmultiplegenomes.RAST.CDS.1985) and (Latilactobacillus_sakei_ELA214391__testmultiplegenomes.RAST.CDS.1985 or Latilactobacillus_sakei_ELA214391__testmultiplegenomes.RAST.CDS.1811) and (Latilactobacillus_sakei_ELA214391__testmultiplegenomes.RAST.CDS.1986 or Latilactobacillus_sakei_ELA214391__testmultiplegenomes.RAST.CDS.1812) | -
L-aspartate reversible transport via proton symport | L-aspartate [extracellular space] + H+ [extracellular space] <=> L-aspartate [cytosol] + H+ [cytosol] | several | - | Latilactobacillus_sakei_ELA214391__testmultiplegenomes.RAST.CDS.478 | -
Biotin transport via ABC system | ATP [cytosol] + Biotin [extracellular space] + H2O [cytosol] => ADP [cytosol] + Biotin [cytosol] + H+ [cytosol] + phosphate [cytosol] | several | - | Latilactobacillus_sakei_ELA214391__testmultiplegenomes.RAST.CDS.892 | -
Calcium transport via proton antiport, irreversible | calcium(2+) [extracellular space] + H+ [cytosol] => calcium(2+) [cytosol] + H+ [extracellular space] | several | - | - | -
Cob(1)alamin transport via ABC system | ATP [cytosol] + Cob(I)alamin [extracellular space] + H2O [cytosol] => ADP [cytosol] + Cob(I)alamin [cytosol] + H+ [cytosol] + phosphate [cytosol] | several | 3.6.3.33 | Latilactobacillus_sakei_ELA214391__testmultiplegenomes.RAST.CDS.435 | -
cadmium transport out via ABC system | ATP [cytosol] + Cadmium [cytosol] + H2O [cytosol] => ADP [cytosol] + Cadmium [extracellular space] + H+ [cytosol] + phosphate [cytosol] | several | 3.6.3.3, 3.6.3.46 | Latilactobacillus_sakei_ELA214391__testmultiplegenomes.RAST.CDS.455 or Latilactobacillus_sakei_ELA214391__testmultiplegenomes.RAST.CDS.1536 or Latilactobacillus_sakei_ELA214391__testmultiplegenomes.RAST.CDS.1570 or Latilactobacillus_sakei_ELA214391__testmultiplegenomes.RAST.CDS.1905 or Latilactobacillus_sakei_ELA214391__testmultiplegenomes.RAST.CDS.1028 or Latilactobacillus_sakei_ELA214391__testmultiplegenomes.RAST.CDS.1538 | -
cellobiose transport via PEPPyr PTS | cellobiose [extracellular space] + Phosphoenolpyruvate [cytosol] => 6-Phospho-beta-D-glucosyl-(1,4)-D-glucose [cytosol] + Pyruvate [cytosol] | several | - | Latilactobacillus_sakei_ELA214391__testmultiplegenomes.RAST.CDS.381 or (Latilactobacillus_sakei_ELA214391__testmultiplegenomes.RAST.CDS.1806 or Latilactobacillus_sakei_ELA214391__testmultiplegenomes.RAST.CDS.1567) or Latilactobacillus_sakei_ELA214391__testmultiplegenomes.RAST.CDS.1645 | -
choline transport via ABC system | ATP [cytosol] + Choline [extracellular space] + H2O [cytosol] => ADP [cytosol] + Choline [cytosol] + H+ [cytosol] + phosphate [cytosol] | several | - | Latilactobacillus_sakei_ELA214391__testmultiplegenomes.RAST.CDS.686 or Latilactobacillus_sakei_ELA214391__testmultiplegenomes.RAST.CDS.684 or Latilactobacillus_sakei_ELA214391__testmultiplegenomes.RAST.CDS.685 or Latilactobacillus_sakei_ELA214391__testmultiplegenomes.RAST.CDS.687 | -
choline transport via proton symport, reversible | Choline [extracellular space] + H+ [extracellular space] <=> Choline [cytosol] + H+ [cytosol] | several | - | Latilactobacillus_sakei_ELA214391__testmultiplegenomes.RAST.CDS.297 | -
Choline ABC transport | ATP [cytosol] + Choline sulfate [extracellular space] + H2O [cytosol] => ADP [cytosol] + Choline sulfate [cytosol] + H+ [cytosol] + phosphate [cytosol] | several | - | Latilactobacillus_sakei_ELA214391__testmultiplegenomes.RAST.CDS.684 | -
chorismate transport in/out via proton symport | chorismate [extracellular space] + H+ [extracellular space] <=> chorismate [cytosol] + H+ [cytosol] | several | - | - | -
citrate transport in via proton symport | Citrate [extracellular space] + H+ [extracellular space] => Citrate [cytosol] + H+ [cytosol] | several | - | Latilactobacillus_sakei_ELA214391__testmultiplegenomes.RAST.CDS.1283 | -
Chloride/proton antiport | 2 Chloride [extracellular space] + H+ [cytosol] <=> 2 Chloride [cytosol] + H+ [extracellular space] | several | - | Latilactobacillus_sakei_ELA214391__testmultiplegenomes.RAST.CDS.1524 | -
CO2 Transporter via Diffusion | CO2 [extracellular space] <=> CO2 [cytosol] | several | - | - | -
cobalt transport in/out via permease (no H+) | Co2+ [cytosol] <=> Co2+ [extracellular space] | several | - | Latilactobacillus_sakei_ELA214391__testmultiplegenomes.RAST.CDS.47 or Latilactobacillus_sakei_ELA214391__testmultiplegenomes.RAST.CDS.504 | -
cytosine transport in via proton symport | cytosine [extracellular space] + H+ [extracellular space] => cytosine [cytosol] + H+ [cytosol] | several | - | Latilactobacillus_sakei_ELA214391__testmultiplegenomes.RAST.CDS.1264 | -
Crotono-betaine ABC transport | ATP [cytosol] + crotonobetaine [extracellular space] + H2O [cytosol] => ADP [cytosol] + crotonobetaine [cytosol] + H+ [cytosol] + phosphate [cytosol] | several | - | (Latilactobacillus_sakei_ELA214391__testmultiplegenomes.RAST.CDS.1811 or Latilactobacillus_sakei_ELA214391__testmultiplegenomes.RAST.CDS.1985) and (Latilactobacillus_sakei_ELA214391__testmultiplegenomes.RAST.CDS.1810 or Latilactobacillus_sakei_ELA214391__testmultiplegenomes.RAST.CDS.1985) and (Latilactobacillus_sakei_ELA214391__testmultiplegenomes.RAST.CDS.1986 or Latilactobacillus_sakei_ELA214391__testmultiplegenomes.RAST.CDS.1812) | -
L-cysteine reversible transport via proton symport | L-cysteine [extracellular space] + H+ [extracellular space] <=> L-cysteine [cytosol] + H+ [cytosol] | several | - | - | -
M-diaminopimelic acid ABC transport | meso-2,6-Diaminoheptanedioate [extracellular space] + ATP [cytosol] + H2O [cytosol] => meso-2,6-Diaminoheptanedioate [cytosol] + ADP [cytosol] + H+ [cytosol] + phosphate [cytosol] | several | - | - | -
Fatty acid (dodecanoate) transport via facilitated irreversible diffusion | laurate [extracellular space] <=> laurate [cytosol] | several | - | - | -
D-Lactate Transport via Proton Symport | H+ [extracellular space] + D-lactate [extracellular space] <=> H+ [cytosol] + D-lactate [cytosol] | several | - | - | -
ethanol reversible transport via proton symport | Ethanol [extracellular space] + H+ [extracellular space] <=> Ethanol [cytosol] + H+ [cytosol] | several | - | - | -
iron (III) transport via ABC system | ATP [cytosol] + Fe3+ [extracellular space] + H2O [cytosol] => ADP [cytosol] + Fe3+ [cytosol] + H+ [cytosol] + phosphate [cytosol] | several | 3.6.3.30 | - | -
Folate Transport via Proton Symport | Folate [extracellular space] + H+ [extracellular space] <=> Folate [cytosol] + H+ [cytosol] | several | - | - | -
formate transport via diffusion | Formate [extracellular space] <=> Formate [cytosol] | several | - | - | -
D-fructose transport via PEP:Pyr PTS | D-Fructose [extracellular space] + Phosphoenolpyruvate [cytosol] => D-Fructose 1-phosphate [cytosol] + Pyruvate [cytosol] | several | - | Latilactobacillus_sakei_ELA214391__testmultiplegenomes.RAST.CDS.1104 or Latilactobacillus_sakei_ELA214391__testmultiplegenomes.RAST.CDS.1572 or Latilactobacillus_sakei_ELA214391__testmultiplegenomes.RAST.CDS.1104 or Latilactobacillus_sakei_ELA214391__testmultiplegenomes.RAST.CDS.1104 | -
Galactitol transport via PEP:Pyr PTS | galactitol [extracellular space] + Phosphoenolpyruvate [cytosol] => Galactitol 1-phosphate [cytosol] + Pyruvate [cytosol] | several | - | Latilactobacillus_sakei_ELA214391__testmultiplegenomes.RAST.CDS.1572 | -
D-Galactose Transport via Proton Symport | D-Galactose [extracellular space] + 2 H+ [extracellular space] <=> D-Galactose [cytosol] + 2 H+ [cytosol] | several | - | Latilactobacillus_sakei_ELA214391__testmultiplegenomes.RAST.CDS.1978 | -
D-glucosamine transport via PEP:Pyr PTS | D-Glucosamine [extracellular space] + Phosphoenolpyruvate [cytosol] => D-Glucosamine 6-phosphate [cytosol] + Pyruvate [cytosol] | several | - | Latilactobacillus_sakei_ELA214391__testmultiplegenomes.RAST.CDS.1572 | -
gbbtn[c] ABC transport | ATP [cytosol] + gamma-butyrobetaine [extracellular space] + H2O [cytosol] => ADP [cytosol] + gamma-butyrobetaine [cytosol] + H+ [cytosol] + phosphate [cytosol] | several | - | (Latilactobacillus_sakei_ELA214391__testmultiplegenomes.RAST.CDS.1810 or Latilactobacillus_sakei_ELA214391__testmultiplegenomes.RAST.CDS.1985) and (Latilactobacillus_sakei_ELA214391__testmultiplegenomes.RAST.CDS.1985 or Latilactobacillus_sakei_ELA214391__testmultiplegenomes.RAST.CDS.1811) and (Latilactobacillus_sakei_ELA214391__testmultiplegenomes.RAST.CDS.1812 or Latilactobacillus_sakei_ELA214391__testmultiplegenomes.RAST.CDS.1986) | -
D-gluconate transport via proton symport, reversible | D-gluconate [extracellular space] + H+ [extracellular space] <=> D-gluconate [cytosol] + H+ [cytosol] | several | - | Latilactobacillus_sakei_ELA214391__testmultiplegenomes.RAST.CDS.332 | -
D-glucose transport via PEP:Pyr PTS | D-glucose [extracellular space] + Phosphoenolpyruvate [cytosol] => D-Glucose 6-phosphate [cytosol] + Pyruvate [cytosol] | several | - | Latilactobacillus_sakei_ELA214391__testmultiplegenomes.RAST.CDS.1572 or Latilactobacillus_sakei_ELA214391__testmultiplegenomes.RAST.CDS.70 or Latilactobacillus_sakei_ELA214391__testmultiplegenomes.RAST.CDS.1573 | -
D-glucose transport in via proton symport | D-glucose [extracellular space] + H+ [extracellular space] => D-glucose [cytosol] + H+ [cytosol] | several | - | Latilactobacillus_sakei_ELA214391__testmultiplegenomes.RAST.CDS.1258 | -
L-glutamine transport via ABC system | ATP [cytosol] + L-glutamine [extracellular space] + H2O [cytosol] => ADP [cytosol] + L-glutamine [cytosol] + H+ [cytosol] + phosphate [cytosol] | several | 3.6.3.21 | Latilactobacillus_sakei_ELA214391__testmultiplegenomes.RAST.CDS.1605 or Latilactobacillus_sakei_ELA214391__testmultiplegenomes.RAST.CDS.1605 | -
L-glutamate transport via proton symport, reversible | L-glutamate [extracellular space] + H+ [extracellular space] <=> L-glutamate [cytosol] + H+ [cytosol] | several | - | Latilactobacillus_sakei_ELA214391__testmultiplegenomes.RAST.CDS.478 | -
Glycine betaine transport via ABC system | ATP [cytosol] + glycine betaine [extracellular space] + H2O [cytosol] => ADP [cytosol] + glycine betaine [cytosol] + H+ [cytosol] + phosphate [cytosol] | several | - | (Latilactobacillus_sakei_ELA214391__testmultiplegenomes.RAST.CDS.1986 or Latilactobacillus_sakei_ELA214391__testmultiplegenomes.RAST.CDS.1812) or ((Latilactobacillus_sakei_ELA214391__testmultiplegenomes.RAST.CDS.1810 or Latilactobacillus_sakei_ELA214391__testmultiplegenomes.RAST.CDS.1985) and (Latilactobacillus_sakei_ELA214391__testmultiplegenomes.RAST.CDS.1811 or Latilactobacillus_sakei_ELA214391__testmultiplegenomes.RAST.CDS.1985) and (Latilactobacillus_sakei_ELA214391__testmultiplegenomes.RAST.CDS.1986 or Latilactobacillus_sakei_ELA214391__testmultiplegenomes.RAST.CDS.1812)) | -
Glycine betaine transport via proton symport, reversible | glycine betaine [extracellular space] + H+ [extracellular space] <=> glycine betaine [cytosol] + H+ [cytosol] | several | - | Latilactobacillus_sakei_ELA214391__testmultiplegenomes.RAST.CDS.297 | -
Gly-Cys ABC transporter | ATP [cytosol] + Gly-Cys [extracellular space] + H2O [cytosol] => ADP [cytosol] + Gly-Cys [cytosol] + H+ [cytosol] + phosphate [cytosol] | several | - | Latilactobacillus_sakei_ELA214391__testmultiplegenomes.RAST.CDS.772 or Latilactobacillus_sakei_ELA214391__testmultiplegenomes.RAST.CDS.773 | -
Glycerol Transport via Channel | Glycerol [cytosol] <=> Glycerol [extracellular space] | several | - | Latilactobacillus_sakei_ELA214391__testmultiplegenomes.RAST.CDS.719 or Latilactobacillus_sakei_ELA214391__testmultiplegenomes.RAST.CDS.1226 or Latilactobacillus_sakei_ELA214391__testmultiplegenomes.RAST.CDS.856 | -
glutathione transport | Reduced glutathione [extracellular space] => Reduced glutathione [cytosol] | several | - | - | -
H2O Transport via Diffusion | H2O [extracellular space] <=> H2O [cytosol] | several | - | Latilactobacillus_sakei_ELA214391__testmultiplegenomes.RAST.CDS.1963 | -
Heme transport via ABC system | ATP [cytosol] + H2O [cytosol] + Protoheme [extracellular space] => ADP [cytosol] + H+ [cytosol] + Protoheme [cytosol] + phosphate [cytosol] | several | 3.6.3.41 | - | -
Mercury (Hg+2) ABC transporter | ATP [cytosol] + H2O [cytosol] + Hg2+ [cytosol] => ADP [cytosol] + H+ [cytosol] + Hg2+ [extracellular space] + phosphate [cytosol] | several | - | Latilactobacillus_sakei_ELA214391__testmultiplegenomes.RAST.CDS.1536 or Latilactobacillus_sakei_ELA214391__testmultiplegenomes.RAST.CDS.455 or Latilactobacillus_sakei_ELA214391__testmultiplegenomes.RAST.CDS.1538 or Latilactobacillus_sakei_ELA214391__testmultiplegenomes.RAST.CDS.1028 or Latilactobacillus_sakei_ELA214391__testmultiplegenomes.RAST.CDS.1570 or Latilactobacillus_sakei_ELA214391__testmultiplegenomes.RAST.CDS.1905 | -
L-histidine reversible transport via proton symport | H+ [extracellular space] + L-histidine [extracellular space] <=> H+ [cytosol] + L-histidine [cytosol] | several | - | - | -
Hypoxanthine Transport | Hypoxanthine [extracellular space] <=> Hypoxanthine [cytosol] | several | - | Latilactobacillus_sakei_ELA214391__testmultiplegenomes.RAST.CDS.866 | -
L-isoleucine reversible transport via proton symport | H+ [extracellular space] + L-isoleucine [extracellular space] <=> H+ [cytosol] + L-isoleucine [cytosol] | several | - | - | -
potassium transport via uniport reversible (facilitated diffusion) | potassium [extracellular space] <=> potassium [cytosol] | several | - | - | -
potassium irreversible transport  via proton symport | H+ [extracellular space] + potassium [extracellular space] => H+ [cytosol] + potassium [cytosol] | several | - | Latilactobacillus_sakei_ELA214391__testmultiplegenomes.RAST.CDS.1222 | -
L-leucine reversible transport via proton symport | H+ [extracellular space] + L-leucine [extracellular space] <=> H+ [cytosol] + L-leucine [cytosol] | several | - | - | -
maltose transport via PEP:Pyr PTS | Maltose [extracellular space] + Phosphoenolpyruvate [cytosol] => Maltose 6-phosphate [cytosol] + Pyruvate [cytosol] | several | - | Latilactobacillus_sakei_ELA214391__testmultiplegenomes.RAST.CDS.1572 | -
mannotriose transport via ABC transporter | ATP [cytosol] + H2O [cytosol] + mannotriose (beta-1,4) [extracellular space] => ADP [cytosol] + H+ [cytosol] + mannotriose (beta-1,4) [cytosol] + phosphate [cytosol] | several | - | - | -
D-mannose transport via PEP:Pyr PTS | D-Mannose [extracellular space] + Phosphoenolpyruvate [cytosol] => D-Mannose 6-phosphate [cytosol] + Pyruvate [cytosol] | several | - | Latilactobacillus_sakei_ELA214391__testmultiplegenomes.RAST.CDS.481 or Latilactobacillus_sakei_ELA214391__testmultiplegenomes.RAST.CDS.1572 or Latilactobacillus_sakei_ELA214391__testmultiplegenomes.RAST.CDS.479 or Latilactobacillus_sakei_ELA214391__testmultiplegenomes.RAST.CDS.479 or Latilactobacillus_sakei_ELA214391__testmultiplegenomes.RAST.CDS.480 | -
D-methionine transport via ABC system | ATP [cytosol] + H2O [cytosol] + D-Methionine [extracellular space] => ADP [cytosol] + H+ [cytosol] + D-Methionine [cytosol] + phosphate [cytosol] | several | - | Latilactobacillus_sakei_ELA214391__testmultiplegenomes.RAST.CDS.1170 and Latilactobacillus_sakei_ELA214391__testmultiplegenomes.RAST.CDS.1169 | -
L-methionine S-oxide transport via ABC system | ATP [cytosol] + H2O [cytosol] + L-Methionine Sulfoxide [extracellular space] => ADP [cytosol] + H+ [cytosol] + L-Methionine Sulfoxide [cytosol] + phosphate [cytosol] | several | - | Latilactobacillus_sakei_ELA214391__testmultiplegenomes.RAST.CDS.1169 and Latilactobacillus_sakei_ELA214391__testmultiplegenomes.RAST.CDS.1170 | -
L-methionine R-oxide transport via ABC system | ATP [cytosol] + H2O [cytosol] + L-methionine-R-sulfoxide [extracellular space] => ADP [cytosol] + H+ [cytosol] + L-methionine-R-sulfoxide [cytosol] + phosphate [cytosol] | several | - | Latilactobacillus_sakei_ELA214391__testmultiplegenomes.RAST.CDS.1169 and Latilactobacillus_sakei_ELA214391__testmultiplegenomes.RAST.CDS.1170 | -
L-methionine transport via ABC system | ATP [cytosol] + H2O [cytosol] + L-methionine [extracellular space] => ADP [cytosol] + H+ [cytosol] + L-methionine [cytosol] + phosphate [cytosol] | several | - | (Latilactobacillus_sakei_ELA214391__testmultiplegenomes.RAST.CDS.1170 and Latilactobacillus_sakei_ELA214391__testmultiplegenomes.RAST.CDS.1169) or Latilactobacillus_sakei_ELA214391__testmultiplegenomes.RAST.CDS.1171 | -
mannitol transport via PEP:Pyr PTS | D-Mannitol [extracellular space] + Phosphoenolpyruvate [cytosol] => D-Mannitol 1-phosphate [cytosol] + Pyruvate [cytosol] | several | - | Latilactobacillus_sakei_ELA214391__testmultiplegenomes.RAST.CDS.1572 | -
manganese transport via ABC system | ATP [cytosol] + H2O [cytosol] + Mn2+ [extracellular space] => ADP [cytosol] + H+ [cytosol] + Mn2+ [cytosol] + phosphate [cytosol] | several | 3.6.3.35 | Latilactobacillus_sakei_ELA214391__testmultiplegenomes.RAST.CDS.191 and Latilactobacillus_sakei_ELA214391__testmultiplegenomes.RAST.CDS.189 and Latilactobacillus_sakei_ELA214391__testmultiplegenomes.RAST.CDS.190 | -
manganese transport in via proton symport | H+ [extracellular space] + Mn2+ [extracellular space] => H+ [cytosol] + Mn2+ [cytosol] | several | - | Latilactobacillus_sakei_ELA214391__testmultiplegenomes.RAST.CDS.1815 or Latilactobacillus_sakei_ELA214391__testmultiplegenomes.RAST.CDS.282 | -
Uptake of Nicotinic Acid | Nicotinate [extracellular space] => Nicotinate [cytosol] | several | - | - | -
Sodium Proton Antiporter (H:Na Is 1:1) | H+ [extracellular space] + Sodium [cytosol] <=> H+ [cytosol] + Sodium [extracellular space] | several | - | (Latilactobacillus_sakei_ELA214391__testmultiplegenomes.RAST.CDS.1447 or Latilactobacillus_sakei_ELA214391__testmultiplegenomes.RAST.CDS.150 or Latilactobacillus_sakei_ELA214391__testmultiplegenomes.RAST.CDS.269 or Latilactobacillus_sakei_ELA214391__testmultiplegenomes.RAST.CDS.230) or (Latilactobacillus_sakei_ELA214391__testmultiplegenomes.RAST.CDS.269 or Latilactobacillus_sakei_ELA214391__testmultiplegenomes.RAST.CDS.230 or Latilactobacillus_sakei_ELA214391__testmultiplegenomes.RAST.CDS.1447 or Latilactobacillus_sakei_ELA214391__testmultiplegenomes.RAST.CDS.150) or Latilactobacillus_sakei_ELA214391__testmultiplegenomes.RAST.CDS.1466 or Latilactobacillus_sakei_ELA214391__testmultiplegenomes.RAST.CDS.1819 or Latilactobacillus_sakei_ELA214391__testmultiplegenomes.RAST.CDS.686 or Latilactobacillus_sakei_ELA214391__testmultiplegenomes.RAST.CDS.685 or Latilactobacillus_sakei_ELA214391__testmultiplegenomes.RAST.CDS.687 or Latilactobacillus_sakei_ELA214391__testmultiplegenomes.RAST.CDS.1594 | -
Transport of Ammonium ion | Ammonium [extracellular space] <=> Ammonium [cytosol] | several | - | - | -
O2 transport in via diffusion | O2 [extracellular space] => O2 [cytosol] | several | - | - | -
Lead (Pb+2) ABC transporter | ATP [cytosol] + H2O [cytosol] + Lead [cytosol] => ADP [cytosol] + H+ [cytosol] + Lead [extracellular space] + phosphate [cytosol] | several | - | Latilactobacillus_sakei_ELA214391__testmultiplegenomes.RAST.CDS.455 or Latilactobacillus_sakei_ELA214391__testmultiplegenomes.RAST.CDS.1536 or Latilactobacillus_sakei_ELA214391__testmultiplegenomes.RAST.CDS.1905 or Latilactobacillus_sakei_ELA214391__testmultiplegenomes.RAST.CDS.1570 or Latilactobacillus_sakei_ELA214391__testmultiplegenomes.RAST.CDS.1538 or Latilactobacillus_sakei_ELA214391__testmultiplegenomes.RAST.CDS.1028 | -
L-phenylalanine reversible transport via proton symport | H+ [extracellular space] + L-phenylalanine [extracellular space] <=> H+ [cytosol] + L-phenylalanine [cytosol] | several | - | - | -
phosphate transport via ABC system | ATP [cytosol] + H2O [cytosol] + phosphate [extracellular space] => ADP [cytosol] + H+ [cytosol] + 2 phosphate [cytosol] | several | 3.6.3.27 | (Latilactobacillus_sakei_ELA214391__testmultiplegenomes.RAST.CDS.1898 or Latilactobacillus_sakei_ELA214391__testmultiplegenomes.RAST.CDS.528) or Latilactobacillus_sakei_ELA214391__testmultiplegenomes.RAST.CDS.529 or (Latilactobacillus_sakei_ELA214391__testmultiplegenomes.RAST.CDS.532 or Latilactobacillus_sakei_ELA214391__testmultiplegenomes.RAST.CDS.531) or (Latilactobacillus_sakei_ELA214391__testmultiplegenomes.RAST.CDS.1068 or Latilactobacillus_sakei_ELA214391__testmultiplegenomes.RAST.CDS.1477 or Latilactobacillus_sakei_ELA214391__testmultiplegenomes.RAST.CDS.990) or Latilactobacillus_sakei_ELA214391__testmultiplegenomes.RAST.CDS.530 | -
Pantothenate reversible transport via proton symport | H+ [extracellular space] + (R)-Pantothenate [extracellular space] <=> H+ [cytosol] + (R)-Pantothenate [cytosol] | several | - | - | -
L-Proline Reversible Transport via Proton Symport | H+ [extracellular space] + L-proline [extracellular space] <=> H+ [cytosol] + L-proline [cytosol] | several | - | - | -
Putrescine-ABC transport | ATP [cytosol] + H2O [cytosol] + Putrescine [extracellular space] => ADP [cytosol] + H+ [cytosol] + phosphate [cytosol] + Putrescine [cytosol] | several | 3.6.3.31 | Latilactobacillus_sakei_ELA214391__testmultiplegenomes.RAST.CDS.1472 or Latilactobacillus_sakei_ELA214391__testmultiplegenomes.RAST.CDS.1471 or Latilactobacillus_sakei_ELA214391__testmultiplegenomes.RAST.CDS.1474 or Latilactobacillus_sakei_ELA214391__testmultiplegenomes.RAST.CDS.1473 | -
Transport of Pyridoxal | Pyridoxal [extracellular space] <=> Pyridoxal [cytosol] | several | - | - | -
riboflavin transport in via proton symport reversible | H+ [extracellular space] + Riboflavin [extracellular space] <=> H+ [cytosol] + Riboflavin [cytosol] | several | - | Latilactobacillus_sakei_ELA214391__testmultiplegenomes.RAST.CDS.1078 | -
D-ribose transport via ABC system | ATP [cytosol] + H2O [cytosol] + D-ribose [extracellular space] => ADP [cytosol] + H+ [cytosol] + phosphate [cytosol] + D-ribose [cytosol] | several | 3.6.3.17 | Latilactobacillus_sakei_ELA214391__testmultiplegenomes.RAST.CDS.209 or Latilactobacillus_sakei_ELA214391__testmultiplegenomes.RAST.CDS.210 | -
salicin transport via PEP:Pyr PTS | Phosphoenolpyruvate [cytosol] + Salicin [extracellular space] => Pyruvate [cytosol] + Salicin 6-phosphate [cytosol] | several | - | Latilactobacillus_sakei_ELA214391__testmultiplegenomes.RAST.CDS.1572 | -
D sorbitol transport via PEPPyr PTS | Phosphoenolpyruvate [cytosol] + D-glucitol [extracellular space] => Pyruvate [cytosol] + D-Sorbitol 6-phosphate [cytosol] | several | - | Latilactobacillus_sakei_ELA214391__testmultiplegenomes.RAST.CDS.1572 | -
Siroheme transport via ABC system | ATP [cytosol] + H2O [cytosol] + Siroheme [extracellular space] => ADP [cytosol] + H+ [cytosol] + phosphate [cytosol] + Siroheme [cytosol] | several | - | - | -
sulfate transport in via proton symport | H+ [extracellular space] + sulfate [extracellular space] <=> H+ [cytosol] + sulfate [cytosol] | several | - | - | -
spermidine transport via ABC system | ATP [cytosol] + H2O [cytosol] + Spermidine [extracellular space] => ADP [cytosol] + H+ [cytosol] + phosphate [cytosol] + Spermidine [cytosol] | several | 3.6.3.31 | Latilactobacillus_sakei_ELA214391__testmultiplegenomes.RAST.CDS.1472 or Latilactobacillus_sakei_ELA214391__testmultiplegenomes.RAST.CDS.1471 or Latilactobacillus_sakei_ELA214391__testmultiplegenomes.RAST.CDS.1474 or Latilactobacillus_sakei_ELA214391__testmultiplegenomes.RAST.CDS.1473 | -
stachyose transport via ABC system (import) | ATP [cytosol] + H2O [cytosol] + Stachyose [extracellular space] => ADP [cytosol] + H+ [cytosol] + phosphate [cytosol] + Stachyose [cytosol] | several | - | - | -
succinate transport via proton symport | H+ [extracellular space] + Succinate [extracellular space] <=> H+ [cytosol] + Succinate [cytosol] | several | - | - | -
sucrose transport via PEP:Pyr PTS | Phosphoenolpyruvate [cytosol] + Sucrose [extracellular space] => Pyruvate [cytosol] + Sucrose 6-phosphate [cytosol] | several | - | Latilactobacillus_sakei_ELA214391__testmultiplegenomes.RAST.CDS.1911 or Latilactobacillus_sakei_ELA214391__testmultiplegenomes.RAST.CDS.1911 or Latilactobacillus_sakei_ELA214391__testmultiplegenomes.RAST.CDS.1572 or Latilactobacillus_sakei_ELA214391__testmultiplegenomes.RAST.CDS.1911 | -
Thiamine Transport in via Proton Antiport | H+ [cytosol] + Thiamin [extracellular space] <=> H+ [extracellular space] + Thiamin [cytosol] | several | - | Latilactobacillus_sakei_ELA214391__testmultiplegenomes.RAST.CDS.1264 | -
L-threonine reversible transport via proton symport | H+ [extracellular space] + L-threonine [extracellular space] <=> H+ [cytosol] + L-threonine [cytosol] | several | - | - | -
trehalose transport via PEP:Pyr PTS | Phosphoenolpyruvate [cytosol] + Trehalose [extracellular space] => Pyruvate [cytosol] + alpha,alpha-Trehalose 6-phosphate [cytosol] | several | 2.7.1.69 | Latilactobacillus_sakei_ELA214391__testmultiplegenomes.RAST.CDS.1254 or Latilactobacillus_sakei_ELA214391__testmultiplegenomes.RAST.CDS.1254 or Latilactobacillus_sakei_ELA214391__testmultiplegenomes.RAST.CDS.1254 or Latilactobacillus_sakei_ELA214391__testmultiplegenomes.RAST.CDS.1572 | -
L-tryptophan reversible transport via proton symport | H+ [extracellular space] + L-tryptophan [extracellular space] <=> H+ [cytosol] + L-tryptophan [cytosol] | several | - | - | -
Tetradecanoate transport via proton symport | H+ [extracellular space] + tetradecanoate (n-C14:0) [extracellular space] => H+ [cytosol] + tetradecanoate (n-C14:0) [cytosol] | several | - | - | -
L-tyrosine reversible transport via proton symport | H+ [extracellular space] + L-tyrosine [extracellular space] <=> H+ [cytosol] + L-tyrosine [cytosol] | several | - | - | -
uracil transport in via proton symport | H+ [extracellular space] + uracil [extracellular space] => H+ [cytosol] + uracil [cytosol] | several | - | Latilactobacillus_sakei_ELA214391__testmultiplegenomes.RAST.CDS.1264 or Latilactobacillus_sakei_ELA214391__testmultiplegenomes.RAST.CDS.1010 or Latilactobacillus_sakei_ELA214391__testmultiplegenomes.RAST.CDS.1010 | -
L-valine reversible transport via proton symport | H+ [extracellular space] + L-valine [extracellular space] <=> H+ [cytosol] + L-valine [cytosol] | several | - | - | -
xanthine transport in via proton symport | H+ [extracellular space] + Xanthine [extracellular space] => H+ [cytosol] + Xanthine [cytosol] | several | - | Latilactobacillus_sakei_ELA214391__testmultiplegenomes.RAST.CDS.24 | -
D-Xylose Reversible Transport | aldehydo-D-xylose [extracellular space] <=> aldehydo-D-xylose [cytosol] | several | - | Latilactobacillus_sakei_ELA214391__testmultiplegenomes.RAST.CDS.1978 | -
zinc transport via ABC system | ATP [cytosol] + H2O [cytosol] + Zinc [extracellular space] => ADP [cytosol] + H+ [cytosol] + phosphate [cytosol] + Zinc [cytosol] | several | 3.6.3.5 | Latilactobacillus_sakei_ELA214391__testmultiplegenomes.RAST.CDS.314 or Latilactobacillus_sakei_ELA214391__testmultiplegenomes.RAST.CDS.316 or Latilactobacillus_sakei_ELA214391__testmultiplegenomes.RAST.CDS.315 | -
Major Facilitator (Mfs) Tcdb:2.A.18.6.3 | L-glutamate [extracellular space] + Sodium [extracellular space] => L-glutamate [cytosol] + Sodium [cytosol] | several | - | Latilactobacillus_sakei_ELA214391__testmultiplegenomes.RAST.CDS.478 | -
Copper transport via ABC system | ATP [cytosol] + Cu2+ [extracellular space] + H2O [cytosol] => ADP [cytosol] + Cu2+ [cytosol] + H+ [cytosol] + phosphate [cytosol] | several | 3.6.3.4 | Latilactobacillus_sakei_ELA214391__testmultiplegenomes.RAST.CDS.455 or Latilactobacillus_sakei_ELA214391__testmultiplegenomes.RAST.CDS.1536 or Latilactobacillus_sakei_ELA214391__testmultiplegenomes.RAST.CDS.1570 or Latilactobacillus_sakei_ELA214391__testmultiplegenomes.RAST.CDS.1905 or Latilactobacillus_sakei_ELA214391__testmultiplegenomes.RAST.CDS.1028 or Latilactobacillus_sakei_ELA214391__testmultiplegenomes.RAST.CDS.1538 | -
Copper export via ATPase | ATP [cytosol] + Cu2+ [cytosol] + H2O [cytosol] => ADP [cytosol] + Cu2+ [extracellular space] + H+ [cytosol] + phosphate [cytosol] | several | 3.6.3, 3.6.3.4 | Latilactobacillus_sakei_ELA214391__testmultiplegenomes.RAST.CDS.455 or Latilactobacillus_sakei_ELA214391__testmultiplegenomes.RAST.CDS.1536 or Latilactobacillus_sakei_ELA214391__testmultiplegenomes.RAST.CDS.1570 or Latilactobacillus_sakei_ELA214391__testmultiplegenomes.RAST.CDS.1905 or Latilactobacillus_sakei_ELA214391__testmultiplegenomes.RAST.CDS.1538 or Latilactobacillus_sakei_ELA214391__testmultiplegenomes.RAST.CDS.1028 | -
L-lysine reversible transport via proton symport | H+ [extracellular space] + L-lysine [extracellular space] <=> H+ [cytosol] + L-lysine [cytosol] | several | - | Latilactobacillus_sakei_ELA214391__testmultiplegenomes.RAST.CDS.1937 | -
L-lysine transport out via proton antiport (cytoplasm to extracellular) | H+ [extracellular space] + L-lysine [cytosol] => H+ [cytosol] + L-lysine [extracellular space] | several | - | - | -
magnesium transport via ABC system | ATP [cytosol] + H2O [cytosol] + magnesium [extracellular space] => ADP [cytosol] + H+ [cytosol] + magnesium [cytosol] + phosphate [cytosol] | several | 3.6.3.2 | - | -
magnesium transport in/out via permease (no H+) | magnesium [cytosol] <=> magnesium [extracellular space] | several | - | Latilactobacillus_sakei_ELA214391__testmultiplegenomes.RAST.CDS.504 or Latilactobacillus_sakei_ELA214391__testmultiplegenomes.RAST.CDS.47 | -

Genes: Latilactobacillus_sakei_ELA214391__testmultiplegenomes.RAST.CDS.1252, Latilactobacillus_sakei_ELA214391__testmultiplegenomes.RAST.CDS.1572, Latilactobacillus_sakei_ELA214391__testmultiplegenomes.RAST.CDS.435, Latilactobacillus_sakei_ELA214391__testmultiplegenomes.RAST.CDS.1264, Latilactobacillus_sakei_ELA214391__testmultiplegenomes.RAST.CDS.1978, Latilactobacillus_sakei_ELA214391__testmultiplegenomes.RAST.CDS.1810, Latilactobacillus_sakei_ELA214391__testmultiplegenomes.RAST.CDS.1985, Latilactobacillus_sakei_ELA214391__testmultiplegenomes.RAST.CDS.1811, Latilactobacillus_sakei_ELA214391__testmultiplegenomes.RAST.CDS.1986, Latilactobacillus_sakei_ELA214391__testmultiplegenomes.RAST.CDS.1812, Latilactobacillus_sakei_ELA214391__testmultiplegenomes.RAST.CDS.478, Latilactobacillus_sakei_ELA214391__testmultiplegenomes.RAST.CDS.892, Latilactobacillus_sakei_ELA214391__testmultiplegenomes.RAST.CDS.455, Latilactobacillus_sakei_ELA214391__testmultiplegenomes.RAST.CDS.1536, Latilactobacillus_sakei_ELA214391__testmultiplegenomes.RAST.CDS.1570, Latilactobacillus_sakei_ELA214391__testmultiplegenomes.RAST.CDS.1905, Latilactobacillus_sakei_ELA214391__testmultiplegenomes.RAST.CDS.1028, Latilactobacillus_sakei_ELA214391__testmultiplegenomes.RAST.CDS.1538, Latilactobacillus_sakei_ELA214391__testmultiplegenomes.RAST.CDS.381, Latilactobacillus_sakei_ELA214391__testmultiplegenomes.RAST.CDS.1806, Latilactobacillus_sakei_ELA214391__testmultiplegenomes.RAST.CDS.1567, Latilactobacillus_sakei_ELA214391__testmultiplegenomes.RAST.CDS.1645, Latilactobacillus_sakei_ELA214391__testmultiplegenomes.RAST.CDS.686, Latilactobacillus_sakei_ELA214391__testmultiplegenomes.RAST.CDS.684, Latilactobacillus_sakei_ELA214391__testmultiplegenomes.RAST.CDS.685, Latilactobacillus_sakei_ELA214391__testmultiplegenomes.RAST.CDS.687, Latilactobacillus_sakei_ELA214391__testmultiplegenomes.RAST.CDS.297, Latilactobacillus_sakei_ELA214391__testmultiplegenomes.RAST.CDS.1283, Latilactobacillus_sakei_ELA214391__testmultiplegenomes.RAST.CDS.1524, Latilactobacillus_sakei_ELA214391__testmultiplegenomes.RAST.CDS.47, Latilactobacillus_sakei_ELA214391__testmultiplegenomes.RAST.CDS.504, Latilactobacillus_sakei_ELA214391__testmultiplegenomes.RAST.CDS.1104, Latilactobacillus_sakei_ELA214391__testmultiplegenomes.RAST.CDS.332, Latilactobacillus_sakei_ELA214391__testmultiplegenomes.RAST.CDS.70, Latilactobacillus_sakei_ELA214391__testmultiplegenomes.RAST.CDS.1573, Latilactobacillus_sakei_ELA214391__testmultiplegenomes.RAST.CDS.1258, Latilactobacillus_sakei_ELA214391__testmultiplegenomes.RAST.CDS.1605, Latilactobacillus_sakei_ELA214391__testmultiplegenomes.RAST.CDS.772, Latilactobacillus_sakei_ELA214391__testmultiplegenomes.RAST.CDS.773, Latilactobacillus_sakei_ELA214391__testmultiplegenomes.RAST.CDS.719, Latilactobacillus_sakei_ELA214391__testmultiplegenomes.RAST.CDS.1226, Latilactobacillus_sakei_ELA214391__testmultiplegenomes.RAST.CDS.856, Latilactobacillus_sakei_ELA214391__testmultiplegenomes.RAST.CDS.1963, Latilactobacillus_sakei_ELA214391__testmultiplegenomes.RAST.CDS.866, Latilactobacillus_sakei_ELA214391__testmultiplegenomes.RAST.CDS.1222, Latilactobacillus_sakei_ELA214391__testmultiplegenomes.RAST.CDS.1937, Latilactobacillus_sakei_ELA214391__testmultiplegenomes.RAST.CDS.481, Latilactobacillus_sakei_ELA214391__testmultiplegenomes.RAST.CDS.479, Latilactobacillus_sakei_ELA214391__testmultiplegenomes.RAST.CDS.480, Latilactobacillus_sakei_ELA214391__testmultiplegenomes.RAST.CDS.1170, Latilactobacillus_sakei_ELA214391__testmultiplegenomes.RAST.CDS.1169, Latilactobacillus_sakei_ELA214391__testmultiplegenomes.RAST.CDS.1171, Latilactobacillus_sakei_ELA214391__testmultiplegenomes.RAST.CDS.191, Latilactobacillus_sakei_ELA214391__testmultiplegenomes.RAST.CDS.189, Latilactobacillus_sakei_ELA214391__testmultiplegenomes.RAST.CDS.190, Latilactobacillus_sakei_ELA214391__testmultiplegenomes.RAST.CDS.1815, Latilactobacillus_sakei_ELA214391__testmultiplegenomes.RAST.CDS.282, Latilactobacillus_sakei_ELA214391__testmultiplegenomes.RAST.CDS.1447, Latilactobacillus_sakei_ELA214391__testmultiplegenomes.RAST.CDS.150, Latilactobacillus_sakei_ELA214391__testmultiplegenomes.RAST.CDS.269, Latilactobacillus_sakei_ELA214391__testmultiplegenomes.RAST.CDS.230, Latilactobacillus_sakei_ELA214391__testmultiplegenomes.RAST.CDS.1466, Latilactobacillus_sakei_ELA214391__testmultiplegenomes.RAST.CDS.1819, Latilactobacillus_sakei_ELA214391__testmultiplegenomes.RAST.CDS.1594, Latilactobacillus_sakei_ELA214391__testmultiplegenomes.RAST.CDS.1898, Latilactobacillus_sakei_ELA214391__testmultiplegenomes.RAST.CDS.528, Latilactobacillus_sakei_ELA214391__testmultiplegenomes.RAST.CDS.529, Latilactobacillus_sakei_ELA214391__testmultiplegenomes.RAST.CDS.532, Latilactobacillus_sakei_ELA214391__testmultiplegenomes.RAST.CDS.531, Latilactobacillus_sakei_ELA214391__testmultiplegenomes.RAST.CDS.1068, Latilactobacillus_sakei_ELA214391__testmultiplegenomes.RAST.CDS.1477, Latilactobacillus_sakei_ELA214391__testmultiplegenomes.RAST.CDS.990, Latilactobacillus_sakei_ELA214391__testmultiplegenomes.RAST.CDS.530, Latilactobacillus_sakei_ELA214391__testmultiplegenomes.RAST.CDS.1472, Latilactobacillus_sakei_ELA214391__testmultiplegenomes.RAST.CDS.1471, Latilactobacillus_sakei_ELA214391__testmultiplegenomes.RAST.CDS.1474, Latilactobacillus_sakei_ELA214391__testmultiplegenomes.RAST.CDS.1473, Latilactobacillus_sakei_ELA214391__testmultiplegenomes.RAST.CDS.1078, Latilactobacillus_sakei_ELA214391__testmultiplegenomes.RAST.CDS.209, Latilactobacillus_sakei_ELA214391__testmultiplegenomes.RAST.CDS.210, Latilactobacillus_sakei_ELA214391__testmultiplegenomes.RAST.CDS.1911, Latilactobacillus_sakei_ELA214391__testmultiplegenomes.RAST.CDS.1254, Latilactobacillus_sakei_ELA214391__testmultiplegenomes.RAST.CDS.1010, Latilactobacillus_sakei_ELA214391__testmultiplegenomes.RAST.CDS.24, Latilactobacillus_sakei_ELA214391__testmultiplegenomes.RAST.CDS.314, Latilactobacillus_sakei_ELA214391__testmultiplegenomes.RAST.CDS.316, Latilactobacillus_sakei_ELA214391__testmultiplegenomes.RAST.CDS.315, Latilactobacillus_sakei_ELA214391__testmultiplegenomes.RAST.CDS.1740, Latilactobacillus_sakei_ELA214391__testmultiplegenomes.RAST.CDS.406, Latilactobacillus_sakei_ELA214391__testmultiplegenomes.RAST.CDS.111, Latilactobacillus_sakei_ELA214391__testmultiplegenomes.RAST.CDS.404, Latilactobacillus_sakei_ELA214391__testmultiplegenomes.RAST.CDS.1106

Subsystem: Transport, extracellular